One subsystem of blankName (saracardoso/Metabolic_Models), a genome-scale metabolic model of Homo sapiens: 30 reactions and 13 genes.

- H2O + heparan sulfate proteoglycan → [protein]-L-serine + heparan sulfate, free chain in the lysosome. MAR07225 (EC 3.2.1.166), encoded by HPSE2 or HPSE. MetaNetX MNXR100738.
- H2O + heparan sulfate, free chain → H+ + heparan sulfate, degradation product 1 + sulfate in the lysosome. MAR07226 (EC 3.1.6.14), encoded by GNS. MetaNetX MNXR104219.
- H2O + heparan sulfate, degradation product 1 → H+ + heparan sulfate, degradation product 2 + sulfate in the lysosome. MAR07227 (EC 3.10.1.1), encoded by SGSH. MetaNetX MNXR100705.
- acetyl-CoA [cytosol] + heparan sulfate, degradation product 2 [lysosome] → CoA [cytosol] + H+ [lysosome] + heparan sulfate, degradation product 3 [lysosome]. MAR07228 (EC 2.3.1.78), encoded by HGSNAT. MetaNetX MNXR100709.
- H2O + heparan sulfate, degradation product 3 → heparan sulfate, degradation product 4 + N-acetylglucosamine in the lysosome. MAR07229 (EC 3.2.1.50), encoded by NAGLU. MetaNetX MNXR100189.
- H2O + heparan sulfate, degradation product 4 → heparan sulfate, degradation product 5 + L-iduronic acid in the lysosome. MAR07230 (EC 3.2.1.76), encoded by IDUA. MetaNetX MNXR100797.
- H2O + heparan sulfate, degradation product 5 → H+ + heparan sulfate, degradation product 6 + sulfate in the lysosome. MAR07231 (EC 3.1.6.14), encoded by GNS. MetaNetX MNXR104227.
- H2O + heparan sulfate, degradation product 6 → H+ + heparan sulfate, degradation product 7 + sulfate in the lysosome. MAR07232 (EC 3.10.1.1), encoded by SGSH. MetaNetX MNXR100706.
- acetyl-CoA [cytosol] + heparan sulfate, degradation product 7 [lysosome] → CoA [cytosol] + H+ [lysosome] + heparan sulfate, degradation product 8 [lysosome]. MAR07233 (EC 2.3.1.78), encoded by HGSNAT. MetaNetX MNXR100710.
- H2O + heparan sulfate, degradation product 8 → heparan sulfate, degradation product 9 + N-acetylglucosamine in the lysosome. MAR07234 (EC 3.2.1.50), encoded by NAGLU. MetaNetX MNXR100190.
- H2O + heparan sulfate, degradation product 9 → glucuronate + heparan sulfate, degradation product 10 in the lysosome. MAR07235 (EC 3.2.1.31), encoded by KL or GUSB. MetaNetX MNXR100156.
- H2O + heparan sulfate, degradation product 10 → H+ + heparan sulfate, degradation product 11 + sulfate in the lysosome. MAR07236, no gene assigned. MetaNetX MNXR104168.
- H2O + heparan sulfate, degradation product 11 → H+ + heparan sulfate, degradation product 12 + sulfate in the lysosome. MAR07237 (EC 3.1.6.14), encoded by GNS. MetaNetX MNXR104228.
- H2O + heparan sulfate, degradation product 12 → H+ + heparan sulfate, degradation product 13 + sulfate in the lysosome. MAR07238 (EC 3.10.1.1), encoded by SGSH. MetaNetX MNXR100707.
- acetyl-CoA [cytosol] + heparan sulfate, degradation product 13 [lysosome] → CoA [cytosol] + H+ [lysosome] + heparan sulfate, degradation product 14 [lysosome]. MAR07239 (EC 2.3.1.78), encoded by HGSNAT. MetaNetX MNXR100711.
- H2O + heparan sulfate, degradation product 14 → heparan sulfate, degradation product 15 + N-acetylglucosamine in the lysosome. MAR07240 (EC 3.2.1.50), encoded by NAGLU. MetaNetX MNXR100191.
- H2O + heparan sulfate, degradation product 15 → H+ + heparan sulfate, degradation product 16 + sulfate in the lysosome. MAR07241 (EC 3.1.6.13), encoded by IDS. MetaNetX MNXR104159.
- H2O + heparan sulfate, degradation product 16 → heparan sulfate, degradation product 17 + L-iduronic acid in the lysosome. MAR07242 (EC 3.2.1.76), encoded by IDUA. MetaNetX MNXR100798.
- H2O + heparan sulfate, degradation product 17 → H+ + heparan sulfate, degradation product 18 + sulfate in the lysosome. MAR07243, no gene assigned. MetaNetX MNXR104169.
- H2O + heparan sulfate, degradation product 18 → H+ + heparan sulfate, degradation product 19 + sulfate in the lysosome. MAR07244 (EC 3.10.1.1), encoded by SGSH. MetaNetX MNXR100708.
- acetyl-CoA [cytosol] + heparan sulfate, degradation product 19 [lysosome] → CoA [cytosol] + H+ [lysosome] + heparan sulfate, degradation product 20 [lysosome]. MAR07245 (EC 2.3.1.78), encoded by HGSNAT. MetaNetX MNXR100712.
- H2O + heparan sulfate, degradation product 20 → heparan sulfate, degradation product 21 + N-acetylglucosamine in the lysosome. MAR07246 (EC 3.2.1.50), encoded by NAGLU. MetaNetX MNXR100192.
- H2O + heparan sulfate, degradation product 21 → H+ + heparan sulfate, degradation product 22 + sulfate in the lysosome. MAR07247 (EC 3.1.6.13), encoded by IDS. MetaNetX MNXR104160.
- H2O + heparan sulfate, degradation product 22 → heparan sulfate, degradation product 23 + L-iduronic acid in the lysosome. MAR07248 (EC 3.2.1.76), encoded by IDUA. MetaNetX MNXR100799.
- H2O + heparan sulfate, degradation product 23 → H+ + heparan sulfate, degradation product 24 + sulfate in the lysosome. MAR07249, no gene assigned. MetaNetX MNXR104170.
- H2O + heparan sulfate, degradation product 24 → heparan sulfate, degradation product 25 + N-acetylglucosamine in the lysosome. MAR07250 (EC 3.2.1.50), encoded by NAGLU. MetaNetX MNXR100193.
- 3 H2O + heparan sulfate, degradation product 25 → D-xylose + 2 galactose + glucuronate in the lysosome. MAR07251, no gene assigned. MetaNetX MNXR101071.
- H2O + hyaluronate → glucuronate + hyaluronan degradation product 1 in the lysosome. MAR07571 (EC 3.2.1.31), encoded by KL or GUSB. MetaNetX MNXR100162.
- H2O + hyaluronan degradation product 1 → hyaluronan biosynthesis, precursor 1 + N-acetylglucosamine in the lysosome. MAR07572 (EC 3.2.1.52), encoded by HEXB or HEXD or HEXA. MetaNetX MNXR101827.
- 2 H2O + hyaluronan biosynthesis, precursor 1 → glucuronate + N-acetylglucosamine in the lysosome. MAR07573, encoded by GUSB. MetaNetX MNXR100163.

Subsystem: Heparan sulfate degradation